# Phenylalanine, tyrosine and tryptophan biosynthesis - Marinobacter nauticus VT8
KEGG pathway maq00400
Organism: Marinobacter nauticus VT8 (Prokaryotes > Bacteria > other Gammaproteobacteria > Marinobacter)
Genes are placed on KEGG's reference pathway by orthology. The organism may not use every step.
Class: Metabolism > Amino acid metabolism

[Shikimate pathway, phosphoenolpyruvate + erythrose-4P => chorismate (module M00022, complete in this genome)]
Step 1: Phosphoenolpyruvate + D-Erythrose 4-phosphate => 2-Dehydro-3-deoxy-D-arabino-heptonate 7-phosphate. Phosphoenolpyruvate + D-Erythrose 4-phosphate + H2O <=> 2-Dehydro-3-deoxy-D-arabino-heptonate 7-phosphate + Orthophosphate (R01826, EC 2.5.1.54). Catalysed by 3-deoxy-7-phosphoheptulonate synthase: Maqu_1545, Maqu_3489; 3-deoxy-7-phosphoheptulonate synthase: Maqu_1921.
Step 2: 2-Dehydro-3-deoxy-D-arabino-heptonate 7-phosphate => 3-Dehydroquinate. 2-Dehydro-3-deoxy-D-arabino-heptonate 7-phosphate <=> 3-Dehydroquinate + Orthophosphate (R03083, EC 4.2.3.4). Catalysed by 3-dehydroquinate synthase: Maqu_0832.
Step 3: 3-Dehydroquinate <=> 3-Dehydroshikimate. 3-Dehydroquinate <=> 3-Dehydroshikimate + H2O (R03084, EC 4.2.1.10). Catalysed by 3-dehydroquinate dehydratase II: Maqu_3443.
Step 4: 3-Dehydroshikimate <=> Shikimate. Shikimate + NADP+ <=> 3-Dehydroshikimate + NADPH + H+ (R02413, EC 1.1.1.25). Catalysed by shikimate dehydrogenase: Maqu_0048.
Step 5: Shikimate => Shikimate 3-phosphate. ATP + Shikimate <=> ADP + Shikimate 3-phosphate (R02412, EC 2.7.1.71). Catalysed by shikimate kinase: Maqu_2014.
Step 6: Shikimate 3-phosphate <=> 5-O-(1-Carboxyvinyl)-3-phosphoshikimate. Phosphoenolpyruvate + Shikimate 3-phosphate <=> Orthophosphate + 5-O-(1-Carboxyvinyl)-3-phosphoshikimate (R03460, EC 2.5.1.19). Catalysed by cyclohexadieny/prephenate dehydrogenase / 3-phosphoshikimate 1-carboxyvinyltransferase: Maqu_1025.
Step 7: 5-O-(1-Carboxyvinyl)-3-phosphoshikimate => Chorismate. 5-O-(1-Carboxyvinyl)-3-phosphoshikimate <=> Chorismate + Orthophosphate (R01714, EC 4.2.3.5). Catalysed by chorismate synthase: Maqu_1568.

[Tryptophan biosynthesis, chorismate => tryptophan (module M00023, complete in this genome)]
Step 1: Chorismate => Anthranilate. Chorismate + Ammonia <=> Anthranilate + Pyruvate + H2O (R00985, EC 4.1.3.27). Catalysed by anthranilate synthase component I: Maqu_3517; anthranilate synthase component II: Maqu_3518. Alternatively: Chorismate + L-Glutamine <=> Anthranilate + Pyruvate + L-Glutamate (R00986, EC 4.1.3.27). Catalysed by anthranilate synthase component I: Maqu_3517; anthranilate synthase component II: Maqu_3518.
Step 2: Anthranilate <=> N-(5-Phospho-D-ribosyl)anthranilate. N-(5-Phospho-D-ribosyl)anthranilate + Diphosphate <=> Anthranilate + 5-Phospho-alpha-D-ribose 1-diphosphate (R01073, EC 2.4.2.18). Catalysed by anthranilate phosphoribosyltransferase: Maqu_3519.
Step 3: N-(5-Phospho-D-ribosyl)anthranilate <=> 1-(2-Carboxyphenylamino)-1-deoxy-D-ribulose 5-phosphate (R03509, EC 5.3.1.24). Catalysed by phosphoribosylanthranilate isomerase: Maqu_1559.
Step 4: 1-(2-Carboxyphenylamino)-1-deoxy-D-ribulose 5-phosphate <=> Indoleglycerol phosphate. 1-(2-Carboxyphenylamino)-1-deoxy-D-ribulose 5-phosphate <=> Indoleglycerol phosphate + CO2 + H2O (R03508, EC 4.1.1.48). Catalysed by indole-3-glycerol phosphate synthase: Maqu_3520.
Step 5: Indoleglycerol phosphate <=> L-Tryptophan. L-Serine + Indoleglycerol phosphate <=> L-Tryptophan + D-Glyceraldehyde 3-phosphate + H2O (R02722, EC 4.2.1.20). Catalysed by tryptophan synthase alpha chain: Maqu_1557; tryptophan synthase beta chain: Maqu_1558; tryptophan synthase beta chain: Maqu_3063.

[Tyrosine biosynthesis, chorismate => arogenate => tyrosine (module M00040, partly present)]
Step 1: Chorismate <=> Prephenate (R01715, EC 5.4.99.5). Catalysed by chorismate mutase / prephenate dehydratase: Maqu_1023.
Step 2: Prephenate => L-Arogenate. Reaction R01731. No gene is listed for this step.
Step 3: L-Arogenate => L-Tyrosine. L-Arogenate + NAD+ <=> L-Tyrosine + CO2 + NADH + H+ (R00732, EC 1.3.1.43). Catalysed by cyclohexadieny/prephenate dehydrogenase / 3-phosphoshikimate 1-carboxyvinyltransferase: Maqu_1025.

[Further reactions]
Prephenate => Phenylpyruvate. Prephenate <=> Phenylpyruvate + H2O + CO2 (R01373, EC 4.2.1.51). Catalysed by chorismate mutase / prephenate dehydratase: Maqu_1023.
Phenylpyruvate <=> L-Phenylalanine. L-Phenylalanine + 2-Oxoglutarate <=> Phenylpyruvate + L-Glutamate (R00694, EC 2.6.1.1, 2.6.1.9). Catalysed by aspartate aminotransferase: Maqu_1032, Maqu_3500; histidinol-phosphate aminotransferase: Maqu_1024, Maqu_2700.
Prephenate <=> 3-(4-Hydroxyphenyl)pyruvate. Prephenate + NAD+ <=> 3-(4-Hydroxyphenyl)pyruvate + CO2 + NADH + H+ (R01728, EC 1.3.1.12). Catalysed by cyclohexadieny/prephenate dehydrogenase / 3-phosphoshikimate 1-carboxyvinyltransferase: Maqu_1025.
3-(4-Hydroxyphenyl)pyruvate <=> L-Tyrosine. L-Tyrosine + 2-Oxoglutarate <=> 3-(4-Hydroxyphenyl)pyruvate + L-Glutamate (R00734, EC 2.6.1.1, 2.6.1.9). Catalysed by aspartate aminotransferase: Maqu_1032, Maqu_3500; histidinol-phosphate aminotransferase: Maqu_1024, Maqu_2700.
L-Arogenate => L-Phenylalanine. L-Arogenate <=> L-Phenylalanine + H2O + CO2 (R00691, EC 4.2.1.51). Catalysed by chorismate mutase / prephenate dehydratase: Maqu_1023.
Indoleglycerol phosphate <=> Indole. Indoleglycerol phosphate <=> Indole + D-Glyceraldehyde 3-phosphate (R02340, EC 4.2.1.20). Catalysed by tryptophan synthase alpha chain: Maqu_1557; tryptophan synthase beta chain: Maqu_1558; tryptophan synthase beta chain: Maqu_3063.
Indole => L-Tryptophan. L-Serine + Indole <=> L-Tryptophan + H2O (R00674, EC 4.2.1.20). Catalysed by tryptophan synthase alpha chain: Maqu_1557; tryptophan synthase beta chain: Maqu_1558; tryptophan synthase beta chain: Maqu_3063.

[Modules complete in this genome]
Shikimate pathway, phosphoenolpyruvate + erythrose-4P => chorismate (M00022)
Tryptophan biosynthesis, chorismate => tryptophan (M00023)
